One subsystem of bsubtilis (hollowjellyfish0405/GEM-Analysis-gapseq-AlphaGEM-Zebrafish), a genome-scale metabolic model of an organism or community that the file does not name: 6 reactions and 4 genes.

- H2O + PPi => 2 Phosphate + H+ in the cytosol. diphosphate phosphohydrolase (EC 3.6.1.1), encoded by sp_P37487_P37487.
- H2O + Triphosphate => PPi + Phosphate + H+ in the cytosol. Triphosphate phosphohydrolase (EC 3.6.1.1), encoded by sp_P37487_P37487.
- PRPP + Adenine => PPi + H+ + AMP in the cytosol. AMP:diphosphate phospho-D-ribosyltransferase (EC 2.4.2.7), encoded by sp_O34443_O34443 or sp_P37472_P37472.
- PRPP + Guanine => PPi + H+ + GMP in the cytosol. GMP:diphosphate 5-phospho-alpha-D-ribosyltransferase (EC 2.4.2.22), encoded by sp_O34443_O34443 or sp_P37472_P37472 or sp_P42085_P42085.
- PRPP + 5-Amino-4-imidazolecarboxyamide => PPi + H+ + AICAR in the cytosol. 1-(5'-Phosphoribosyl)-5-amino-4-imidazolecarboxamide:pyrophosphate phosphoribosyltransferase (EC 2.4.2.7), encoded by sp_O34443_O34443.
- PPi + H+ + AICAR <=> PRPP + C04051 in the cytosol. adenine phosphoribosyltransferase (EC 2.4.2.7), encoded by sp_O34443_O34443.

Genes: sp_P37487_P37487, sp_O34443_O34443, sp_P37472_P37472, sp_P42085_P42085

Subsystem: (aminomethyl)phosphonate degradation